AP014655.1 (sDiegoMart/coralme): Alanine and Aspartate Metabolism
Organism: an organism or community that the file does not name
8 reactions and 10 genes.
The model file names no subsystems; reactions are grouped by the subsystem or pathway that their identifiers have in BiGG, VMH, KEGG or MetaCyc, so a group may be only a fragment of its pathway.

1. Alanine racemase (ALAR), EC 5.1.1.1
   L-Alanine <-> D-Alanine  (cytosol)
   Genes: G_PA14_65110

2. D-Amino acid dehydrogenase (DAAD), EC 1.4.99.1, 1.4.99.-
   H2O + FAD + D-Alanine -> Ammonium + Pyruvate + FADH2  (cytosol)
   Genes: G_PA14_70040

3. L-alanine transaminase (ALATA_L), EC 2.6.1.2, 2.6.1.-, 2.6.1.66
   2-Oxoglutarate + L-Alanine <-> L-Glutamate + Pyruvate  (cytosol)
   Genes: G_PA14_27500 or G_PA14_62400

4. Aspartate transaminase (ASPTA), EC 2.6.1.1, 2.6.1.57, 2.6.1.84
   2-Oxoglutarate + L-Aspartate <-> L-Glutamate + Oxaloacetate  (cytosol)
   Genes: G_PA14_23500 or G_PA14_62480

5. L-asparaginase (ASNN), EC 3.5.1.1, 3.5.1.38, 3.5.5.4
   H2O + L-Asparagine -> Ammonium + L-Aspartate  (cytosol)
   Genes: G_PA14_35440

6. Asparagine synthase (glutamine-hydrolysing) (ASNS1), EC 6.3.5.4
   ATP + H2O + L-Aspartate + L-Glutamine -> L-Glutamate + H+ + AMP + Diphosphate + L-Asparagine  (cytosol)
   Genes: G_PA14_19370

7. L-aspartate oxidase (ASPO1), EC 1.4.3.16, 1.4.3.2
   H2O + O2 + L-Aspartate -> Hydrogen peroxide + Ammonium + Oxaloacetate  (cytosol)
   Genes: G_PA14_54450

8. L-aspartase (ASPT), EC 4.3.1.1
   L-Aspartate -> Ammonium + Fumarate  (cytosol)
   Genes: G_PA14_71650